Glutamate metabolism in Acinetobacter baumannii NIPH 201
Subsystem of AGORA2 Acinetobacter baumannii NIPH 201, a genome-scale metabolic model of Acinetobacter baumannii NIPH 201, version 2.01. It holds 10 reactions and 13 genes.

reaction | equation | compartment | EC | gene rule | PMID
GLUR: glutamate racemase | D-Glutamate <=> L-glutamate | cytosol | 5.1.1.3 | 1217630.3.3347.peg or 1217630.3.86.peg | -
ALATA_L: L-Alanine Transaminase | 2-Oxoglutarate + L-alanine <=> L-glutamate + Pyruvate | cytosol | 2.6.1.2 | 1217630.3.911.peg or 1217630.3.2107.peg | -
GLNS: Glutamine Synthetase | ATP + L-glutamate + Ammonium => ADP + L-glutamine + H+ + phosphate | cytosol | 6.3.1.2 | 1217630.3.1085_18.peg | -
GLUN: glutaminase | L-glutamine + H2O => L-glutamate + Ammonium | cytosol | 1.4.1.13, 1.4.7.1, 3.5.1.2, 3.5.1.38, 4.3.3.6, 6.3.4.2, 6.3.5.2, 6.3.5.4, 6.3.5.5 | 1217630.3.2743.peg | -
GLUDy: glutamate dehydrogenase (NADP) | L-glutamate + H2O + NADP+ <=> 2-Oxoglutarate + H+ + NADPH + Ammonium | cytosol | 1.4.1.4 | 1217630.3.2676_8.peg | -
ABTA: 4-aminobutyrate transaminase | 4-Aminobutanoate + 2-Oxoglutarate => L-glutamate + Succinic semialdehyde | cytosol | 2.6.1.19 | F922_RS05600 | -
GLUOX: L-Glutamate:NADP+ oxidoreductase (transaminating) | 2 L-glutamate + NADP+ <=> 2-Oxoglutarate + L-glutamine + H+ + NADPH | cytosol | 1.4.1.13 | F922_RS06105 and F922_RS06100 | -
GLUSx: glutamate synthase (NADH2) | 2-Oxoglutarate + L-glutamine + H+ + NADH => 2 L-glutamate + NAD+ | cytosol | 1.4.1.13 | 1217630.3.308_1.peg or 1217630.3.309_2.peg | -
P5CD: 1-pyrroline-5-carboxylate dehydrogenase | 1-Pyrroline-5-carboxylate + 2 H2O + NAD+ => L-glutamate + H+ + NADH | cytosol | 1.5.1.12 | F922_RS14580 | -
PUTA3: 1-pyrroline-5-carboxylate dehydrogenase | L-Glutamate 5-semialdehyde + H2O + NAD+ => L-glutamate + 2 H+ + NADH | cytosol | 1.5.1.12 | F922_RS14580 | -